Phosphonate and phosphinate metabolism in Anaerofustis stercorihominis DSM 17244
Subsystem of 445971.6 (emmamglass/ProbioticsAndWomensHealth), a genome-scale metabolic model of Anaerofustis stercorihominis DSM 17244. It holds 4 reactions and 4 genes.
The model file names no subsystems; reactions are grouped by the subsystem or pathway that their identifiers have in BiGG, VMH, KEGG or MetaCyc, so a group may be only a fragment of its pathway.
Identifiers like stp:Strop_0082 are KEGG genes, often of other species, which seem to stand in for this genome's matching genes.

1. acetyl-CoA:demethylphosphinothricin N-acetyltransferase, EC 2.3.1.-, 2.3.1.183
   Demethylphosphinothricin + Acetyl-CoA <=> N-Adpt + CoA + H+  (cytosol)
   Genes: stp:Strop_0082

2. (2-Aminoethyl)phosphonate:pyruvate aminotransferase, EC 2.6.1.37
   Ciliatine + Pyruvate <=> L-Alanine + Phosphonoacetaldehyde  (cytosol)
   Genes: blau:DQQ01_11820

3. 2-Phosphonoacetaldehyde phosphonohydrolase, EC 3.11.1.1
   Phosphonoacetaldehyde + H2O => Phosphate + H+ + Acetaldehyde  (cytosol)
   Genes: phx:KGNDJEFE_02123

4. CTP:choline-phosphate cytidylyltransferase, EC 2.7.7.15
   2-Trimethylaminoethylphosphonate + CTP <=> CMP-2-trimethylaminoethylphosphonate + PPi + H+  (cytosol)
   Genes: rum:CK1_13000